Propanoate metabolism in Lactiplantibacillus plantarum JDM1
Subsystem of Lactobacillus plantarum JDM1 (Tjmoutinho/Lactobacillus), a genome-scale metabolic model of Lactiplantibacillus plantarum JDM1. It holds 8 reactions and 14 genes.
The model file names no subsystems; reactions are grouped by the subsystem or pathway that their identifiers have in BiGG, VMH, KEGG or MetaCyc, so a group may be only a fragment of its pathway.

1. (S)-2-Methyl-3-oxopropanoyl-CoA:pyruvate carboxyltransferase, EC 2.1.3.1
   Pyruvate + D-methylmalonyl-CoA ⇌ Oxaloacetate + Propionyl-CoA  (cytosol)
   Genes: 644042_._3_._peg_._2188

2. Malonyl-CoA:pyruvate carboxytransferase, EC 2.1.3.1
   Pyruvate + Malonyl-CoA ⇌ Acetyl-CoA + Oxaloacetate  (cytosol)
   Genes: 644042_._3_._peg_._2188

3. propanoyl-CoA:formate C-propanoyltransferase, EC 2.3.1.-, 2.3.1.54
   CoA + 2-Oxobutyrate ⇌ Formate + Propionyl-CoA  (cytosol)
   Genes: 644042_._3_._peg_._2104 or 644042_._3_._peg_._2686

4. propanoyl-CoA:phosphate propanoyltransferase, EC 2.3.1.-, 2.3.1.222, 2.3.1.8
   Phosphate + Propionyl-CoA ⇌ CoA + Propionyl phosphate  (cytosol)
   Genes: 644042_._3_._peg_._669

5. ATP:propanoate phosphotransferase, EC 2.7.2.1, 2.7.2.15
   ATP + Propionate ⇌ ADP + Propionyl phosphate  (cytosol)
   Genes: 644042_._3_._peg_._1887 or 644042_._3_._peg_._193 or 644042_._3_._peg_._271

6. 3-oxopropanoate:NADP+ oxidoreductase (CoA-malonylating), EC 1.2.1.-, 1.2.1.18, 1.2.1.75
   NADP + CoA + 3-Oxopropanoate ⇌ NADPH + H+ + Malonyl-CoA  (cytosol)
   Genes: 644042_._3_._peg_._2084

7. Propane-1,3-diol:NAD+ 1-oxidoreductase, EC 1.1.1.1, 1.1.1.202
   NADH + H+ + Propanal ⇌ NAD + Optal  (cytosol)
   Genes: 644042_._3_._peg_._2457

8. 2-Hydroxybutyrate:NAD+ oxidoreductase, EC 1.1.1.27
   NAD + 2-Hydroxybutyrate ⇌ NADH + H+ + 2-Oxobutyrate  (cytosol)
   Genes: 644042_._3_._peg_._1050 or 644042_._3_._peg_._1975 or 644042_._3_._peg_._310 or 644042_._3_._peg_._431 or 644042_._3_._peg_._908

Genes: 644042_._3_._peg_._2188, 644042_._3_._peg_._2104, 644042_._3_._peg_._2686, 644042_._3_._peg_._2084, 644042_._3_._peg_._669, 644042_._3_._peg_._1887, 644042_._3_._peg_._193, 644042_._3_._peg_._271, 644042_._3_._peg_._2457, 644042_._3_._peg_._1050, 644042_._3_._peg_._1975, 644042_._3_._peg_._310, 644042_._3_._peg_._431, 644042_._3_._peg_._908